Valine, leucine, and isoleucine metabolism in Lactococcus garvieae LG9
Subsystem of AGORA2 Lactococcus garvieae LG9, a genome-scale metabolic model of Lactococcus garvieae LG9, version 2.01. It holds 10 reactions and 8 genes.
Reactions are grouped by the subsystem they have in other AGORA2 strains.

1. acetolactate synthase, EC 2.2.1.6
   H+ + 2 Pyruvate => (S)-2-Acetolactate + CO2  (cytoplasm)
   Genes: WP_019291695.1

2. pyruvatethiamin diphosphate acetaldehydetransferase, EC 2.2.1.6
   H+ + Pyruvate + Thiamine diphosphate => CO2 + Hydroxy ethyl Thiamin diphosphate  (cytoplasm)
   Genes: KS5_RS0104070 or (KS5_RS0108125 and unknown gene) or WP_019291695.1

3. (2S)-alpha-Leucine 2,3-aminomutase
   L-leucine <=> (3R)-beta-Leucine  (cytoplasm)
   Genes: KS5_RS0105585 or WP_019299489.1

4. Isoleucine Transaminase, EC 2.6.1.42
   2-Oxoglutarate + L-isoleucine <=> 3-methyl-2-oxopentanoate + L-glutamate  (cytoplasm)
   Genes: 1091039.4.1180_18.peg

5. 2-oxoisovalerate dehydrogenase (acylating; 3-methyl-2-oxopentanoate), EC 1.2.1.25
   3-methyl-2-oxopentanoate + CoA + NAD+ => 2-methylbutanoyl-CoA(4-) + CO2 + NADH  (cytoplasm)

6. Leucine Transaminase, EC 2.6.1.42, 2.6.1.6, 2.6.1.67
   2-Oxoglutarate + L-leucine <=> 4-methyl-2-oxopentanoate + L-glutamate  (cytoplasm)
   Genes: 1091039.4.1180_18.peg

7. 2-oxoisovalerate dehydrogenase (acylating; 4-methyl-2-oxopentaoate), EC 1.2.1.25
   4-methyl-2-oxopentanoate + CoA + NAD+ <=> CO2 + Isovaleryl-CoA + NADH  (cytoplasm)

8. Valine Transaminase, EC 2.6.1.42, 2.6.1.6
   2-Oxoglutarate + L-valine <=> 3-methyl-2-oxobutanoate + L-glutamate  (cytoplasm)
   Genes: 1091039.4.1180_18.peg

9. Lipoamide synthase, EC 1.2.4.1
   S-Acetyldihydrolipoamide + Thiamine diphosphate => Hydroxy ethyl Thiamin diphosphate + lipoamide  (cytoplasm)
   Genes: KS5_RS0108125 and unknown gene

10. 2-Methylacetyl-CoA thiolase, EC 2.3.1.16
   2-methylacetoacetyl-CoA(4-) + CoA => Acetyl-CoA + Propanoyl-CoA  (cytoplasm)
   Genes: WP_019299421.1 or KS5_RS0109070